Metabolic pathways - Pantoea stewartii subsp. stewartii (part 2 of 9)
KEGG pathway pstw01100
Organism: Pantoea stewartii subsp. stewartii (Prokaryotes > Bacteria > Enterobacteria > Pantoea)
Genes are placed on KEGG's reference pathway by orthology. The organism may not use every step.

## Pentose phosphate pathway (Pentose phosphate cycle) (module M00004, complete in this genome)
(3) 6-Phospho-D-gluconate <=> D-Ribulose 5-phosphate. 6-Phospho-D-gluconate + NADP+ <=> D-Ribulose 5-phosphate + CO2 + NADPH + H+ (R01528, EC 1.1.1.44). Catalysed by 6-phosphogluconate dehydrogenase: DSJ_15935, DSJ_25135. Alternatively: 6-Phospho-D-gluconate + NAD+ <=> D-Ribulose 5-phosphate + CO2 + NADH + H+ (R10221, EC 1.1.1.343). Catalysed by 6-phosphogluconate dehydrogenase: DSJ_15935, DSJ_25135.
(4) D-Ribulose 5-phosphate <=> D-Xylulose 5-phosphate (R01529, EC 5.1.3.1). Catalysed by ribulose-phosphate 3-epimerase: DSJ_00925.
(5) From the product of step 3: D-Ribulose 5-phosphate <=> D-Ribose 5-phosphate. D-Ribose 5-phosphate <=> D-Ribulose 5-phosphate (R01056, EC 5.3.1.6). Catalysed by ribose 5-phosphate isomerase A: DSJ_04740.
(6) D-Ribose 5-phosphate + D-Xylulose 5-phosphate <=> Sedoheptulose 7-phosphate + D-Glyceraldehyde 3-phosphate. Sedoheptulose 7-phosphate + D-Glyceraldehyde 3-phosphate <=> D-Ribose 5-phosphate + D-Xylulose 5-phosphate (R01641, EC 2.2.1.1). Catalysed by transketolase: DSJ_04695, DSJ_11265, DSJ_11270, DSJ_18425.
(7) Sedoheptulose 7-phosphate + D-Glyceraldehyde 3-phosphate <=> D-Erythrose 4-phosphate + D-Fructose 6-phosphate (R08575, EC 2.2.1.2). Catalysed by transaldolase: DSJ_05980, DSJ_18420.
(8) D-Erythrose 4-phosphate + D-Xylulose 5-phosphate <=> D-Fructose 6-phosphate + D-Glyceraldehyde 3-phosphate. D-Fructose 6-phosphate + D-Glyceraldehyde 3-phosphate <=> D-Erythrose 4-phosphate + D-Xylulose 5-phosphate (R01067, EC 2.2.1.1). Catalysed by transketolase: DSJ_04695, DSJ_11265, DSJ_11270, DSJ_18425.
(9) D-Fructose 6-phosphate <=> alpha-D-Glucose 6-phosphate. alpha-D-Glucose 6-phosphate <=> D-Fructose 6-phosphate (R13199, EC 5.3.1.9). Catalysed by glucose-6-phosphate isomerase: DSJ_03015.
(10) alpha-D-Glucose 6-phosphate <=> beta-D-Glucose 6-phosphate (R02739, EC 5.1.3.15, 5.3.1.9). Catalysed by glucose-6-phosphate 1-epimerase: DSJ_14810; glucose-6-phosphate isomerase: DSJ_03015.

## Valine/isoleucine biosynthesis, pyruvate => valine / 2-oxobutanoate => isoleucine (module M00019, complete in this genome)
(1) Pyruvate <=> (S)-2-Acetolactate. (S)-2-Acetolactate + CO2 <=> 2 Pyruvate (R00226, EC 2.2.1.6). Catalysed by acetolactate synthase I/II/III large subunit: DSJ_01815, DSJ_06165; acetolactate synthase I/III small subunit: DSJ_06170; acetolactate synthase II small subunit: DSJ_01810.
(2) (S)-2-Acetolactate <=> 3-Hydroxy-3-methyl-2-oxobutanoic acid (R05071, EC 1.1.1.86). Catalysed by ketol-acid reductoisomerase: DSJ_01785.
(3) 3-Hydroxy-3-methyl-2-oxobutanoic acid => (R)-2,3-Dihydroxy-3-methylbutanoate. (R)-2,3-Dihydroxy-3-methylbutanoate + NADP+ <=> 3-Hydroxy-3-methyl-2-oxobutanoic acid + NADPH + H+ (R04440, EC 1.1.1.86). Catalysed by ketol-acid reductoisomerase: DSJ_01785.
Alternative to steps 2-3: (S)-2-Acetolactate => (R)-2,3-Dihydroxy-3-methylbutanoate. (R)-2,3-Dihydroxy-3-methylbutanoate + NADP+ <=> (S)-2-Acetolactate + NADPH + H+ (R04439, EC 1.1.1.86). Catalysed by ketol-acid reductoisomerase: DSJ_01785.
(4) (R)-2,3-Dihydroxy-3-methylbutanoate <=> 3-Methyl-2-oxobutanoic acid. (R)-2,3-Dihydroxy-3-methylbutanoate <=> 3-Methyl-2-oxobutanoic acid + H2O (R04441, EC 4.2.1.9). Catalysed by dihydroxy-acid dehydratase: DSJ_01800.
(5) 3-Methyl-2-oxobutanoic acid <=> L-Valine. L-Valine + 2-Oxoglutarate <=> 3-Methyl-2-oxobutanoic acid + L-Glutamate (R01214, EC 2.6.1.42). Catalysed by branched-chain amino acid aminotransferase: DSJ_01805.
(6) New starting compound: 2-Oxobutanoate <=> (S)-2-Aceto-2-hydroxybutanoate. Pyruvate + 2-Oxobutanoate <=> (S)-2-Aceto-2-hydroxybutanoate + CO2 (R08648, EC 2.2.1.6). Catalysed by acetolactate synthase I/II/III large subunit: DSJ_01815, DSJ_06165; acetolactate synthase I/III small subunit: DSJ_06170; acetolactate synthase II small subunit: DSJ_01810.
(7) (S)-2-Aceto-2-hydroxybutanoate <=> (R)-3-Hydroxy-3-methyl-2-oxopentanoate (R05069, EC 1.1.1.86). Catalysed by ketol-acid reductoisomerase: DSJ_01785.
(8) (R)-3-Hydroxy-3-methyl-2-oxopentanoate => (R)-2,3-Dihydroxy-3-methylpentanoate. (R)-2,3-Dihydroxy-3-methylpentanoate + NADP+ <=> (R)-3-Hydroxy-3-methyl-2-oxopentanoate + NADPH + H+ (R05068, EC 1.1.1.86). Catalysed by ketol-acid reductoisomerase: DSJ_01785.
(9) (R)-2,3-Dihydroxy-3-methylpentanoate <=> (S)-3-Methyl-2-oxopentanoic acid. (R)-2,3-Dihydroxy-3-methylpentanoate <=> (S)-3-Methyl-2-oxopentanoic acid + H2O (R05070, EC 4.2.1.9). Catalysed by dihydroxy-acid dehydratase: DSJ_01800.
(10) (S)-3-Methyl-2-oxopentanoic acid <=> L-Isoleucine. L-Isoleucine + 2-Oxoglutarate <=> (S)-3-Methyl-2-oxopentanoic acid + L-Glutamate (R02199, EC 2.6.1.42). Catalysed by branched-chain amino acid aminotransferase: DSJ_01805.

## Methionine salvage pathway (module M00034, complete in this genome)
(1) L-Methionine <=> S-Adenosyl-L-methionine. Orthophosphate + Diphosphate + S-Adenosyl-L-methionine <=> ATP + L-Methionine + H2O (R00177, EC 2.5.1.6). Catalysed by S-adenosylmethionine synthetase: DSJ_04675.
(2) S-Adenosyl-L-methionine <=> S-Adenosylmethioninamine. S-Adenosyl-L-methionine + H+ <=> S-Adenosylmethioninamine + CO2 (R00178, EC 4.1.1.50). Catalysed by S-adenosylmethionine decarboxylase: DSJ_06445.
(3) S-Adenosylmethioninamine <=> 5'-Methylthioadenosine. S-Adenosylmethioninamine + Putrescine <=> 5'-Methylthioadenosine + Spermidine (R01920, EC 2.5.1.16). Catalysed by spermidine synthase: DSJ_06450.
(4) 5'-Methylthioadenosine <=> 5-Methylthio-D-ribose. 5'-Methylthioadenosine + H2O <=> Adenine + 5-Methylthio-D-ribose (R01401, EC 3.2.2.9). Catalysed by adenosylhomocysteine nucleosidase: DSJ_06595.
(5) 5-Methylthio-D-ribose <=> S-Methyl-5-thio-D-ribose 1-phosphate. ATP + 5-Methylthio-D-ribose <=> ADP + S-Methyl-5-thio-D-ribose 1-phosphate (R04143, EC 2.7.1.100). Catalysed by 5-methylthioribose kinase: DSJ_19590.
Alternative to steps 4-5: 5'-Methylthioadenosine <=> S-Methyl-5-thio-D-ribose 1-phosphate. 5'-Methylthioadenosine + Orthophosphate <=> Adenine + S-Methyl-5-thio-D-ribose 1-phosphate (R01402, EC 2.4.2.28). Catalysed by purine-nucleoside/S-methyl-5'-thioadenosine phosphorylase / adenosine deaminase: DSJ_05485.
(6) S-Methyl-5-thio-D-ribose 1-phosphate <=> S-Methyl-5-thio-D-ribulose 1-phosphate (R04420, EC 5.3.1.23). Catalysed by methylthioribose-1-phosphate isomerase: DSJ_19585.
(7) S-Methyl-5-thio-D-ribulose 1-phosphate <=> 2,3-Diketo-5-methylthiopentyl-1-phosphate. S-Methyl-5-thio-D-ribulose 1-phosphate <=> 2,3-Diketo-5-methylthiopentyl-1-phosphate + H2O (R07392, EC 4.2.1.109). Catalysed by methylthioribulose-1-phosphate dehydratase: DSJ_19570.
(8) 2,3-Diketo-5-methylthiopentyl-1-phosphate <=> 2-Hydroxy-3-keto-5-methylthiopentenyl-1-phosphate. Reaction R07393. No gene is listed for this step.
(9) 2-Hydroxy-3-keto-5-methylthiopentenyl-1-phosphate <=> 1,2-Dihydroxy-5-(methylthio)pent-1-en-3-one. Reaction R07394. No gene is listed for this step.
Alternative to steps 8-9: 2,3-Diketo-5-methylthiopentyl-1-phosphate <=> 1,2-Dihydroxy-5-(methylthio)pent-1-en-3-one. 2,3-Diketo-5-methylthiopentyl-1-phosphate + H2O <=> 1,2-Dihydroxy-5-(methylthio)pent-1-en-3-one + Orthophosphate (R07395, EC 3.1.3.77). Catalysed by enolase-phosphatase E1: DSJ_19575.
(10) 1,2-Dihydroxy-5-(methylthio)pent-1-en-3-one <=> 4-Methylthio-2-oxobutanoic acid. 1,2-Dihydroxy-5-(methylthio)pent-1-en-3-one + Oxygen <=> 4-Methylthio-2-oxobutanoic acid + Formate (R07364, EC 1.13.11.54). Catalysed by 1,2-dihydroxy-3-keto-5-methylthiopentene dioxygenase: DSJ_19580.
(11) 4-Methylthio-2-oxobutanoic acid <=> L-Methionine. 4-Methylthio-2-oxobutanoic acid + L-Glutamate <=> L-Methionine + 2-Oxoglutarate (R07396, EC 2.6.1.57). Catalysed by aromatic-amino-acid transaminase: DSJ_03130.

## Glycolysis (Embden-Meyerhof pathway), glucose => pyruvate (module M00001, complete in this genome)
(1) alpha-D-Glucose <=> alpha-D-Glucose 6-phosphate. ATP + alpha-D-Glucose <=> ADP + alpha-D-Glucose 6-phosphate (R01786, EC 2.7.1.2). Catalysed by glucokinase: DSJ_18170. Alternatively: Polyphosphate + alpha-D-Glucose <=> Polyphosphate + alpha-D-Glucose 6-phosphate (R02189, EC 2.7.1.63). Catalysed by polyphosphate glucokinase: DSJ_25145.
(2) alpha-D-Glucose 6-phosphate <=> D-Fructose 6-phosphate. Reaction R13199 (DSJ_03015), as in step 9 of module M00004.
(3) D-Fructose 6-phosphate <=> D-Fructose 1,6-bisphosphate. ATP + D-Fructose 6-phosphate <=> ADP + D-Fructose 1,6-bisphosphate (R00756, EC 2.7.1.11). Catalysed by 6-phosphofructokinase 1: DSJ_02625.
(4) D-Fructose 1,6-bisphosphate <=> Glycerone phosphate + D-Glyceraldehyde 3-phosphate (R01068, EC 4.1.2.13). Catalysed by fructose-bisphosphate aldolase, class II: DSJ_04710, DSJ_11730, DSJ_13670, DSJ_20465, DSJ_20470.
(5) Glycerone phosphate <=> D-Glyceraldehyde 3-phosphate. D-Glyceraldehyde 3-phosphate <=> Glycerone phosphate (R01015, EC 5.3.1.1). Catalysed by triosephosphate isomerase (TIM): DSJ_02640.
(6) D-Glyceraldehyde 3-phosphate <=> 3-Phospho-D-glyceroyl phosphate. D-Glyceraldehyde 3-phosphate + Orthophosphate + NAD+ <=> 3-Phospho-D-glyceroyl phosphate + NADH + H+ (R01061, EC 1.2.1.12). Catalysed by glyceraldehyde 3-phosphate dehydrogenase (phosphorylating): DSJ_14805.
(7) 3-Phospho-D-glyceroyl phosphate <=> 3-Phospho-D-glycerate. ATP + 3-Phospho-D-glycerate <=> ADP + 3-Phospho-D-glyceroyl phosphate (R01512, EC 2.7.2.3). Catalysed by phosphoglycerate kinase: DSJ_04705.
(8) 3-Phospho-D-glycerate <=> 2-Phospho-D-glycerate. 2-Phospho-D-glycerate <=> 3-Phospho-D-glycerate (R01518, EC 5.4.2.11). Catalysed by 2,3-bisphosphoglycerate-dependent phosphoglycerate mutase: gpmA (DSJ_08470); 2,3-bisphosphoglycerate-dependent phosphoglycerate mutase: DSJ_05920.
(9) 2-Phospho-D-glycerate <=> Phosphoenolpyruvate. 2-Phospho-D-glycerate <=> Phosphoenolpyruvate + H2O (R00658, EC 4.2.1.11). Catalysed by enolase 1/2/3: DSJ_05135.
(10) Phosphoenolpyruvate <=> Pyruvate. ATP + Pyruvate <=> ADP + Phosphoenolpyruvate (R00200, EC 2.7.1.40). Catalysed by pyruvate kinase: DSJ_13000, DSJ_15240.

## Heme biosynthesis, plants and bacteria, glutamate => heme (module M00121, complete in this genome)
(1) L-Glutamate <=> L-Glutamyl-tRNA(Glu). tRNA(Glu) + L-Glutamate + ATP <=> L-Glutamyl-tRNA(Glu) + Diphosphate + AMP (R05578, EC 6.1.1.17). Catalysed by glutamyl-tRNA synthetase: DSJ_18270.
(2) L-Glutamyl-tRNA(Glu) <=> (S)-4-Amino-5-oxopentanoate. L-Glutamyl-tRNA(Glu) + NADPH + H+ <=> (S)-4-Amino-5-oxopentanoate + tRNA(Glu) + NADP+ (R04109, EC 1.2.1.70). Catalysed by glutamyl-tRNA reductase: DSJ_12570.
(3) (S)-4-Amino-5-oxopentanoate <=> 5-Aminolevulinate. 5-Aminolevulinate <=> (S)-4-Amino-5-oxopentanoate (R02272, EC 5.4.3.8). Catalysed by glutamate-1-semialdehyde 2,1-aminomutase: DSJ_06575.
(4) 5-Aminolevulinate <=> Porphobilinogen. 2 5-Aminolevulinate <=> Porphobilinogen + 2 H2O (R00036, EC 4.2.1.24). Catalysed by porphobilinogen synthase: DSJ_01360.
(5) Porphobilinogen <=> Hydroxymethylbilane. 4 Porphobilinogen + H2O <=> Hydroxymethylbilane + 4 Ammonia (R00084, EC 2.5.1.61). Catalysed by hydroxymethylbilane synthase: DSJ_22100.
(6) Hydroxymethylbilane <=> Uroporphyrinogen III. Hydroxymethylbilane <=> Uroporphyrinogen III + H2O (R03165, EC 4.2.1.75). Catalysed by uroporphyrinogen-III synthase: DSJ_22105.
(7) Uroporphyrinogen III <=> Coproporphyrinogen III. Uroporphyrinogen III <=> Coproporphyrinogen III + 4 CO2 (R03197, EC 4.1.1.37). Catalysed by uroporphyrinogen decarboxylase: DSJ_01900.
(8) Coproporphyrinogen III <=> Protoporphyrinogen IX. Coproporphyrinogen III + Oxygen <=> Protoporphyrinogen IX + 2 CO2 + 2 H2O (R03220, EC 1.3.3.3). Catalysed by coproporphyrinogen III oxidase: DSJ_18410. Alternatively: Coproporphyrinogen III + 2 S-Adenosyl-L-methionine <=> Protoporphyrinogen IX + 2 CO2 + 2 L-Methionine + 2 5'-Deoxyadenosine (R06895, EC 1.3.98.3). Catalysed by oxygen-independent coproporphyrinogen III oxidase: DSJ_00235.
(9) Protoporphyrinogen IX <=> Protoporphyrin. Protoporphyrinogen IX + 3 Quinone <=> Protoporphyrin + 3 Hydroquinone (R09489, EC 1.3.5.3). Catalysed by menaquinone-dependent protoporphyrinogen oxidase: DSJ_21850.
(10) Protoporphyrin <=> Heme. Protoporphyrin + Fe2+ <=> Heme + 2 H+ (R00310, EC 4.98.1.1). Catalysed by protoporphyrin/coproporphyrin ferrochelatase: DSJ_11810.

## Histidine biosynthesis, PRPP => histidine (module M00026, complete in this genome)
(1) 5-Phospho-alpha-D-ribose 1-diphosphate <=> 1-(5-Phospho-D-ribosyl)-ATP. 1-(5-Phospho-D-ribosyl)-ATP + Diphosphate <=> ATP + 5-Phospho-alpha-D-ribose 1-diphosphate (R01071, EC 2.4.2.17). Catalysed by ATP phosphoribosyltransferase: DSJ_15860.
(2) 1-(5-Phospho-D-ribosyl)-ATP <=> Phosphoribosyl-AMP. 1-(5-Phospho-D-ribosyl)-ATP + H2O <=> Phosphoribosyl-AMP + Diphosphate (R04035, EC 3.6.1.31). Catalysed by phosphoribosyl-AMP cyclohydrolase / phosphoribosyl-ATP pyrophosphohydrolase: DSJ_15895.
(3) Phosphoribosyl-AMP <=> 5-(5-Phospho-D-ribosylaminoformimino)-1-(5-phosphoribosyl)-imidazole-4-carboxamide. Phosphoribosyl-AMP + H2O <=> 5-(5-Phospho-D-ribosylaminoformimino)-1-(5-phosphoribosyl)-imidazole-4-carboxamide (R04037, EC 3.5.4.19). Catalysed by phosphoribosyl-AMP cyclohydrolase / phosphoribosyl-ATP pyrophosphohydrolase: DSJ_15895.
(4) 5-(5-Phospho-D-ribosylaminoformimino)-1-(5-phosphoribosyl)-imidazole-4-carboxamide <=> N-(5'-Phospho-D-1'-ribulosylformimino)-5-amino-1-(5''-phospho-D-ribosyl)-4-imidazolecarboxamide (R04640, EC 5.3.1.16). Catalysed by phosphoribosylformimino-5-aminoimidazole carboxamide ribotide isomerase: DSJ_15885.
(5) N-(5'-Phospho-D-1'-ribulosylformimino)-5-amino-1-(5''-phospho-D-ribosyl)-4-imidazolecarboxamide <=> D-erythro-1-(Imidazol-4-yl)glycerol 3-phosphate. N-(5'-Phospho-D-1'-ribulosylformimino)-5-amino-1-(5''-phospho-D-ribosyl)-4-imidazolecarboxamide + L-Glutamine <=> D-erythro-1-(Imidazol-4-yl)glycerol 3-phosphate + 1-(5'-Phosphoribosyl)-5-amino-4-imidazolecarboxamide + L-Glutamate (R04558, EC 4.3.2.10). Catalysed by imidazole glycerol-phosphate synthase subunit HisF: DSJ_15890; imidazole glycerol-phosphate synthase subunit HisH: DSJ_15880.
(6) D-erythro-1-(Imidazol-4-yl)glycerol 3-phosphate <=> 3-(Imidazol-4-yl)-2-oxopropyl phosphate. D-erythro-1-(Imidazol-4-yl)glycerol 3-phosphate <=> 3-(Imidazol-4-yl)-2-oxopropyl phosphate + H2O (R03457, EC 4.2.1.19). Catalysed by imidazoleglycerol-phosphate dehydratase / histidinol-phosphatase: DSJ_15875.
(7) 3-(Imidazol-4-yl)-2-oxopropyl phosphate <=> L-Histidinol phosphate. L-Histidinol phosphate + 2-Oxoglutarate <=> 3-(Imidazol-4-yl)-2-oxopropyl phosphate + L-Glutamate (R03243, EC 2.6.1.9). Catalysed by histidinol-phosphate aminotransferase: DSJ_15870.
(8) L-Histidinol phosphate <=> L-Histidinol. L-Histidinol phosphate + H2O <=> L-Histidinol + Orthophosphate (R03013, EC 3.1.3.15). Catalysed by imidazoleglycerol-phosphate dehydratase / histidinol-phosphatase: DSJ_15875; histidinol-phosphatase: DSJ_09270.
(9) L-Histidinol <=> L-Histidinal. L-Histidinol + NAD+ <=> L-Histidinal + NADH + H+ (R03012, EC 1.1.1.23). Catalysed by histidinol dehydrogenase: DSJ_15865.
(10) L-Histidinal <=> L-Histidine. L-Histidinal + H2O + NAD+ <=> L-Histidine + NADH + H+ (R01163, EC 1.1.1.23). Catalysed by histidinol dehydrogenase: DSJ_15865.

## KDO2-lipid A biosynthesis, Raetz pathway, LpxL-LpxM type (module M00060, complete in this genome)
(1) UDP-N-acetyl-alpha-D-glucosamine <=> UDP-3-O-(3-hydroxytetradecanoyl)-N-acetylglucosamine. (3R)-3-Hydroxytetradecanoyl-[acyl-carrier protein] + UDP-N-acetyl-alpha-D-glucosamine <=> Acyl-carrier protein + UDP-3-O-(3-hydroxytetradecanoyl)-N-acetylglucosamine (R04567, EC 2.3.1.129). Catalysed by UDP-N-acetylglucosamine acyltransferase: DSJ_06700.
(2) UDP-3-O-(3-hydroxytetradecanoyl)-N-acetylglucosamine <=> UDP-3-O-(3-hydroxytetradecanoyl)-D-glucosamine. UDP-3-O-(3-hydroxytetradecanoyl)-N-acetylglucosamine + H2O <=> UDP-3-O-(3-hydroxytetradecanoyl)-D-glucosamine + Acetate (R04587, EC 3.5.1.108). Catalysed by UDP-3-O-[3-hydroxymyristoyl] N-acetylglucosamine deacetylase: DSJ_06275.
(3) UDP-3-O-(3-hydroxytetradecanoyl)-D-glucosamine <=> UDP-2,3-bis(3-hydroxytetradecanoyl)glucosamine. UDP-3-O-(3-hydroxytetradecanoyl)-D-glucosamine + (3R)-3-Hydroxytetradecanoyl-[acyl-carrier protein] <=> UDP-2,3-bis(3-hydroxytetradecanoyl)glucosamine + Acyl-carrier protein (R04550, EC 2.3.1.191). Catalysed by UDP-3-O-[3-hydroxymyristoyl] glucosamine N-acyltransferase: DSJ_06690.
(4) UDP-2,3-bis(3-hydroxytetradecanoyl)glucosamine <=> Lipid X. UDP-2,3-bis(3-hydroxytetradecanoyl)glucosamine + H2O <=> UMP + Lipid X (R04549, EC 3.6.1.54). Catalysed by UDP-2,3-diacylglucosamine hydrolase: DSJ_18695.
(5) UDP-2,3-bis(3-hydroxytetradecanoyl)glucosamine + Lipid X <=> Lipid A disaccharide. UDP-2,3-bis(3-hydroxytetradecanoyl)glucosamine + Lipid X <=> UDP + Lipid A disaccharide (R04606, EC 2.4.1.182). Catalysed by lipid-A-disaccharide synthase: DSJ_06705.
(6) Lipid A disaccharide <=> 2,3,2'3'-Tetrakis(3-hydroxytetradecanoyl)-D-glucosaminyl-1,6-beta-D-glucosamine 1,4'-bisphosphate. ATP + Lipid A disaccharide <=> ADP + 2,3,2'3'-Tetrakis(3-hydroxytetradecanoyl)-D-glucosaminyl-1,6-beta-D-glucosamine 1,4'-bisphosphate (R04657, EC 2.7.1.130). Catalysed by tetraacyldisaccharide 4'-kinase: DSJ_09570.
(7) 2,3,2'3'-Tetrakis(3-hydroxytetradecanoyl)-D-glucosaminyl-1,6-beta-D-glucosamine 1,4'-bisphosphate <=> 3-Deoxy-D-manno-octulosonyl-lipid IV(A). 2,3,2'3'-Tetrakis(3-hydroxytetradecanoyl)-D-glucosaminyl-1,6-beta-D-glucosamine 1,4'-bisphosphate + CMP-3-deoxy-D-manno-octulosonate <=> 3-Deoxy-D-manno-octulosonyl-lipid IV(A) + CMP (R04658, EC 2.4.99.12). Catalysed by 3-deoxy-D-manno-octulosonic-acid transferase: DSJ_02460.
(8) 3-Deoxy-D-manno-octulosonyl-lipid IV(A) <=> KDO2-lipid IVA. 3-Deoxy-D-manno-octulosonyl-lipid IV(A) + CMP-3-deoxy-D-manno-octulosonate <=> KDO2-lipid IVA + CMP (R05074, EC 2.4.99.13). Catalysed by 3-deoxy-D-manno-octulosonic-acid transferase: DSJ_02460.
(9) KDO2-lipid IVA <=> Lauroyl-KDO2-lipid IV(A). Dodecanoyl-[acyl-carrier protein] + KDO2-lipid IVA <=> Lauroyl-KDO2-lipid IV(A) + Acyl-carrier protein (R05146, EC 2.3.1.241). Catalysed by Kdo2-lipid IVA lauroyltransferase/acyltransferase: DSJ_10460.
(10) Lauroyl-KDO2-lipid IV(A) <=> KDO2-lipid A. Tetradecanoyl-[acp] + Lauroyl-KDO2-lipid IV(A) <=> KDO2-lipid A + Acyl-carrier protein (R05075, EC 2.3.1.243). Catalysed by lauroyl-Kdo2-lipid IVA myristoyltransferase: DSJ_15250.

## Lysine biosynthesis, succinyl-DAP pathway, aspartate => lysine (module M00016, complete in this genome)
(1) L-Aspartate <=> 4-Phospho-L-aspartate. ATP + L-Aspartate <=> ADP + 4-Phospho-L-aspartate (R00480, EC 2.7.2.4). Catalysed by aspartate kinase: DSJ_03025; bifunctional aspartokinase / homoserine dehydrogenase 1: DSJ_05960; bifunctional aspartokinase / homoserine dehydrogenase 2: DSJ_02735.
(2) 4-Phospho-L-aspartate <=> L-Aspartate 4-semialdehyde. L-Aspartate 4-semialdehyde + Orthophosphate + NADP+ <=> 4-Phospho-L-aspartate + NADPH + H+ (R02291, EC 1.2.1.11). Catalysed by aspartate-semialdehyde dehydrogenase: DSJ_01120.
(3) L-Aspartate 4-semialdehyde <=> (2S,4S)-4-Hydroxy-2,3,4,5-tetrahydrodipicolinate. L-Aspartate 4-semialdehyde + Pyruvate <=> (2S,4S)-4-Hydroxy-2,3,4,5-tetrahydrodipicolinate + H2O (R10147, EC 4.3.3.7). Catalysed by 4-hydroxy-tetrahydrodipicolinate synthase: DSJ_07695, DSJ_25535.
(4) (2S,4S)-4-Hydroxy-2,3,4,5-tetrahydrodipicolinate <=> 2,3,4,5-Tetrahydrodipicolinate. 2,3,4,5-Tetrahydrodipicolinate + NAD+ + H2O <=> (2S,4S)-4-Hydroxy-2,3,4,5-tetrahydrodipicolinate + NADH + H+ (R04198, EC 1.17.1.8). Catalysed by 4-hydroxy-tetrahydrodipicolinate reductase: DSJ_06040. Alternatively: 2,3,4,5-Tetrahydrodipicolinate + NADP+ + H2O <=> (2S,4S)-4-Hydroxy-2,3,4,5-tetrahydrodipicolinate + NADPH + H+ (R04199, EC 1.17.1.8). Catalysed by 4-hydroxy-tetrahydrodipicolinate reductase: DSJ_06040.
(5) 2,3,4,5-Tetrahydrodipicolinate <=> N-Succinyl-2-L-amino-6-oxoheptanedioate. Succinyl-CoA + 2,3,4,5-Tetrahydrodipicolinate + H2O <=> CoA + N-Succinyl-2-L-amino-6-oxoheptanedioate (R04365, EC 2.3.1.117). Catalysed by 2,3,4,5-tetrahydropyridine-2,6-dicarboxylate N-succinyltransferase: DSJ_06625.
(6) N-Succinyl-2-L-amino-6-oxoheptanedioate <=> N-Succinyl-LL-2,6-diaminoheptanedioate. N-Succinyl-LL-2,6-diaminoheptanedioate + 2-Oxoglutarate <=> N-Succinyl-2-L-amino-6-oxoheptanedioate + L-Glutamate (R04475, EC 2.6.1.17). Catalysed by acetylornithine/N-succinyldiaminopimelate aminotransferase: DSJ_00865.
(7) N-Succinyl-LL-2,6-diaminoheptanedioate <=> LL-2,6-Diaminoheptanedioate. N-Succinyl-LL-2,6-diaminoheptanedioate + H2O <=> Succinate + LL-2,6-Diaminoheptanedioate (R02734, EC 3.5.1.18). Catalysed by succinyl-diaminopimelate desuccinylase: DSJ_04280, DSJ_07660.
(8) LL-2,6-Diaminoheptanedioate <=> meso-2,6-Diaminoheptanedioate (R02735, EC 5.1.1.7). Catalysed by diaminopimelate epimerase: DSJ_22085.
(9) meso-2,6-Diaminoheptanedioate <=> L-Lysine. meso-2,6-Diaminoheptanedioate <=> L-Lysine + CO2 (R00451, EC 4.1.1.20). Catalysed by diaminopimelate decarboxylase: DSJ_04895.

## Pimeloyl-ACP biosynthesis, BioC-BioH pathway, malonyl-ACP => pimeloyl-ACP (module M00572, complete in this genome)
(1) Malonyl-[acyl-carrier protein] <=> Malonyl-[acp] methyl ester. S-Adenosyl-L-methionine + Malonyl-[acyl-carrier protein] <=> S-Adenosyl-L-homocysteine + Malonyl-[acp] methyl ester (R09543, EC 2.1.1.197). Catalysed by malonyl-CoA O-methyltransferase: DSJ_08550.
(2) Malonyl-[acp] methyl ester <=> 3-Ketoglutaryl-[acp] methyl ester. Malonyl-[acp] methyl ester + Malonyl-[acyl-carrier protein] <=> 3-Ketoglutaryl-[acp] methyl ester + CO2 + Acyl-carrier protein (R10115, EC 2.3.1.179, 2.3.1.41). Catalysed by 3-oxoacyl-[acyl-carrier-protein] synthase I: DSJ_17300; 3-oxoacyl-[acyl-carrier-protein] synthase II: DSJ_10675.
(3) 3-Ketoglutaryl-[acp] methyl ester <=> 3-Hydroxyglutaryl-[acp] methyl ester. 3-Ketoglutaryl-[acp] methyl ester + NADPH + H+ <=> 3-Hydroxyglutaryl-[acp] methyl ester + NADP+ (R10116, EC 1.1.1.100). Catalysed by 3-oxoacyl-[acyl-carrier protein] reductase: fabG, DSJ_13850.
(4) 3-Hydroxyglutaryl-[acp] methyl ester <=> Enoylglutaryl-[acp] methyl ester. 3-Hydroxyglutaryl-[acp] methyl ester <=> Enoylglutaryl-[acp] methyl ester + H2O (R10117, EC 4.2.1.59). Catalysed by 3-hydroxyacyl-[acyl-carrier-protein] dehydratase: DSJ_06695.
(5) Enoylglutaryl-[acp] methyl ester <=> Glutaryl-[acp] methyl ester. Enoylglutaryl-[acp] methyl ester + NADPH + H+ <=> Glutaryl-[acp] methyl ester + NADP+ (R10118, EC 1.3.1.10). Catalysed by enoyl-[acyl-carrier protein] reductase I: DSJ_14395.
(6) Glutaryl-[acp] methyl ester <=> 3-Ketopimeloyl-[acp] methyl ester. Glutaryl-[acp] methyl ester + Malonyl-[acyl-carrier protein] <=> 3-Ketopimeloyl-[acp] methyl ester + CO2 + Acyl-carrier protein (R10119, EC 2.3.1.179, 2.3.1.41). Catalysed by 3-oxoacyl-[acyl-carrier-protein] synthase I: DSJ_17300; 3-oxoacyl-[acyl-carrier-protein] synthase II: DSJ_10675.
(7) 3-Ketopimeloyl-[acp] methyl ester <=> 3-Hydroxypimeloyl-[acp] methyl ester. 3-Ketopimeloyl-[acp] methyl ester + NADPH + H+ <=> 3-Hydroxypimeloyl-[acp] methyl ester + NADP+ (R10120, EC 1.1.1.100). Catalysed by 3-oxoacyl-[acyl-carrier protein] reductase: fabG, DSJ_13850.
(8) 3-Hydroxypimeloyl-[acp] methyl ester <=> Enoylpimeloyl-[acp] methyl ester. 3-Hydroxypimeloyl-[acp] methyl ester <=> Enoylpimeloyl-[acp] methyl ester + H2O (R10121, EC 4.2.1.59). Catalysed by 3-hydroxyacyl-[acyl-carrier-protein] dehydratase: DSJ_06695.
(9) Enoylpimeloyl-[acp] methyl ester <=> Pimeloyl-[acyl-carrier protein] methyl ester. Enoylpimeloyl-[acp] methyl ester + NADPH + H+ <=> Pimeloyl-[acyl-carrier protein] methyl ester + NADP+ (R10122, EC 1.3.1.10). Catalysed by enoyl-[acyl-carrier protein] reductase I: DSJ_14395.
(10) Pimeloyl-[acyl-carrier protein] methyl ester <=> Pimeloyl-[acyl-carrier protein]. Pimeloyl-[acyl-carrier protein] methyl ester + H2O <=> Pimeloyl-[acyl-carrier protein] + Methanol (R09725, EC 3.1.1.85). Catalysed by pimeloyl-[acyl-carrier protein] methyl ester esterase: DSJ_01050.

## Riboflavin biosynthesis, plants and bacteria, GTP => riboflavin/FMN/FAD (module M00125, complete in this genome)
(1) GTP <=> 2,5-Diamino-6-(5-phospho-D-ribosylamino)pyrimidin-4(3H)-one. GTP + 4 H2O <=> Formate + 2,5-Diamino-6-(5-phospho-D-ribosylamino)pyrimidin-4(3H)-one + 2 Orthophosphate (R00425, EC 3.5.4.25). Catalysed by GTP cyclohydrolase II: DSJ_14485.
(2) 2,5-Diamino-6-(5-phospho-D-ribosylamino)pyrimidin-4(3H)-one <=> 5-Amino-6-(5'-phosphoribosylamino)uracil. 2,5-Diamino-6-(5-phospho-D-ribosylamino)pyrimidin-4(3H)-one + H2O <=> 5-Amino-6-(5'-phosphoribosylamino)uracil + Ammonia (R03459, EC 3.5.4.26). Catalysed by diaminohydroxyphosphoribosylaminopyrimidine deaminase / 5-amino-6-(5-phosphoribosylamino)uracil reductase: DSJ_19305.
(3) 5-Amino-6-(5'-phosphoribosylamino)uracil <=> 5-Amino-6-(5'-phospho-D-ribitylamino)uracil. 5-Amino-6-(5'-phospho-D-ribitylamino)uracil + NADP+ <=> 5-Amino-6-(5'-phosphoribosylamino)uracil + NADPH + H+ (R03458, EC 1.1.1.193). Catalysed by diaminohydroxyphosphoribosylaminopyrimidine deaminase / 5-amino-6-(5-phosphoribosylamino)uracil reductase: DSJ_19305.
(4) 5-Amino-6-(5'-phospho-D-ribitylamino)uracil <=> 5-Amino-6-(1-D-ribitylamino)uracil. 5-Amino-6-(5'-phospho-D-ribitylamino)uracil + H2O <=> 5-Amino-6-(1-D-ribitylamino)uracil + Orthophosphate (R07280, EC 3.1.3.104). Catalysed by FMN hydrolase / 5-amino-6-(5-phospho-D-ribitylamino)uracil phosphatase: DSJ_22070.
(5) New starting compound: D-Ribulose 5-phosphate <=> L-3,4-Dihydroxybutan-2-one 4-phosphate. D-Ribulose 5-phosphate <=> L-3,4-Dihydroxybutan-2-one 4-phosphate + Formate (R07281, EC 4.1.99.12). Catalysed by 3,4-dihydroxy 2-butanone 4-phosphate synthase: DSJ_20540.
(6) 5-Amino-6-(1-D-ribitylamino)uracil + L-3,4-Dihydroxybutan-2-one 4-phosphate <=> 6,7-Dimethyl-8-(D-ribityl)lumazine. 5-Amino-6-(1-D-ribitylamino)uracil + L-3,4-Dihydroxybutan-2-one 4-phosphate <=> 6,7-Dimethyl-8-(D-ribityl)lumazine + 2 H2O + Orthophosphate (R04457, EC 2.5.1.78). Catalysed by 6,7-dimethyl-8-ribityllumazine synthase: DSJ_19300, DSJ_25580.
(7) 6,7-Dimethyl-8-(D-ribityl)lumazine <=> Riboflavin. 2 6,7-Dimethyl-8-(D-ribityl)lumazine <=> Riboflavin + 5-Amino-6-(1-D-ribitylamino)uracil (R00066, EC 2.5.1.9). Catalysed by riboflavin synthase: DSJ_13025.
(8) Riboflavin <=> FMN. ATP + Riboflavin <=> ADP + FMN (R00549, EC 2.7.1.26). Catalysed by riboflavin kinase / FMN adenylyltransferase: DSJ_06015.
(9) FMN <=> FAD. ATP + FMN <=> Diphosphate + FAD (R00161, EC 2.7.7.2). Catalysed by riboflavin kinase / FMN adenylyltransferase: DSJ_06015.

## Ubiquinone biosynthesis, prokaryotes, chorismate (+ polyprenyl-PP) => ubiquinol (module M00117, complete in this genome)
(1) Chorismate <=> 4-Hydroxybenzoate. 4-Hydroxybenzoate + Pyruvate <=> Chorismate (R01302, EC 4.1.3.40). Catalysed by chorismate lyase: DSJ_03055.
(2) 4-Hydroxybenzoate + all-trans-Polyprenyl diphosphate <=> 4-Hydroxy-3-polyprenylbenzoate. all-trans-Polyprenyl diphosphate + 4-Hydroxybenzoate <=> 4-Hydroxy-3-polyprenylbenzoate + Diphosphate (R05000, EC 2.5.1.39). Catalysed by 4-hydroxybenzoate polyprenyltransferase: DSJ_03060.
(3) 4-Hydroxy-3-polyprenylbenzoate <=> 2-Polyprenylphenol. 2-Polyprenylphenol + CO2 <=> 4-Hydroxy-3-polyprenylbenzoate (R04985, EC 4.1.1.98). Catalysed by 4-hydroxy-3-polyprenylbenzoate decarboxylase: DSJ_21885; flavin prenyltransferase: DSJ_17205.
(4) 2-Polyprenylphenol <=> 2-Polyprenyl-6-hydroxyphenol. 2-Polyprenylphenol + NADPH + H+ + Oxygen <=> 2-Polyprenyl-6-hydroxyphenol + NADP+ + H2O (R08768, EC 1.14.13.240). Catalysed by 2-polyprenylphenol 6-hydroxylase: DSJ_04780.
(5) 2-Polyprenyl-6-hydroxyphenol <=> 2-Polyprenyl-6-methoxyphenol. 2-Polyprenyl-6-hydroxyphenol + S-Adenosyl-L-methionine <=> 2-Polyprenyl-6-methoxyphenol + S-Adenosyl-L-homocysteine (R08769, EC 2.1.1.222). Catalysed by 2-polyprenyl-6-hydroxyphenyl methylase / 3-demethylubiquinone-9 3-methyltransferase: DSJ_16960.
(6) 2-Polyprenyl-6-methoxyphenol <=> 2-Methoxy-6-all-trans-polyprenyl-1,4-benzoquinol. 2-Polyprenyl-6-methoxyphenol + Oxygen <=> 2-Methoxy-6-all-trans-polyprenyl-1,4-benzoquinol + H2O (R12658, EC 1.14.13.-). Catalysed by 2-octaprenyl-6-methoxyphenol hydroxylase: DSJ_04775.
(7) 2-Methoxy-6-all-trans-polyprenyl-1,4-benzoquinol <=> 5-Methoxy-2-methyl-3-(all-trans-polyprenyl)benzene-1,4-diol. S-Adenosyl-L-methionine + 2-Methoxy-6-all-trans-polyprenyl-1,4-benzoquinol <=> S-Adenosyl-L-homocysteine + 5-Methoxy-2-methyl-3-(all-trans-polyprenyl)benzene-1,4-diol (R09737, EC 2.1.1.201). Catalysed by demethylmenaquinone methyltransferase / 2-methoxy-6-polyprenyl-1,4-benzoquinol methylase: DSJ_21925.
(8) 5-Methoxy-2-methyl-3-(all-trans-polyprenyl)benzene-1,4-diol <=> 3-Demethylubiquinol. 5-Methoxy-2-methyl-3-(all-trans-polyprenyl)benzene-1,4-diol + Reduced acceptor + Oxygen <=> 3-Demethylubiquinol + Acceptor + H2O (R12067, EC 1.14.99.60). Catalysed by 3-demethoxyubiquinol 3-hydroxylase: ubiF (DSJ_08115).
(9) 3-Demethylubiquinol <=> Ubiquinol. S-Adenosyl-L-methionine + 3-Demethylubiquinol <=> S-Adenosyl-L-homocysteine + Ubiquinol (R12657, EC 2.1.1.64). Catalysed by 2-polyprenyl-6-hydroxyphenyl methylase / 3-demethylubiquinone-9 3-methyltransferase: DSJ_16960.
